Pathway: Porphyrin metabolism - Streptomyces sp. JL1001
KEGG pathway stpj00860
Organism: Streptomyces sp. JL1001 (Prokaryotes > Bacteria > Actinomycetota > Streptomyces)
Genes are placed on KEGG's reference pathway by orthology. The organism may not use every step.
Only part of this genome's gene assignments is listed here.
Class: Metabolism > Metabolism of cofactors and vitamins

Porphyrins are a group of chemical compounds with the backbone ring structure consisting of four linked pyrrole units. Metal complexes of porphyrins, as well as those of corrinoids with the one-carbon shorter ring structure, play important biological roles. They include iron-containing heme, magnesium-containing chlorophyll, nickel-containing coenzyme F430 and cobalt-containing cobamide (such as vitamin B12 coenzyme) as shown in this map.

Siroheme biosynthesis, glutamyl-tRNA => siroheme (module M00846, partly present):
1) L-Glutamyl-tRNA(Glu) => (S)-4-Amino-5-oxopentanoate. Reaction R04109.
2) (S)-4-Amino-5-oxopentanoate => 5-Aminolevulinate. Reaction R02272.
3) 5-Aminolevulinate => Porphobilinogen. 2 5-Aminolevulinate <=> Porphobilinogen + 2 H2O (R00036, EC 4.2.1.24). Catalysed by porphobilinogen synthase: hemB (R1Y80_15675).
4) Porphobilinogen => Hydroxymethylbilane. 4 Porphobilinogen + H2O <=> Hydroxymethylbilane + 4 Ammonia (R00084, EC 2.5.1.61). Catalysed by hydroxymethylbilane synthase: hemC (R1Y80_14610), hemC (R1Y80_15685).
5) Hydroxymethylbilane => Uroporphyrinogen III. Reaction R03165.
6) Uroporphyrinogen III => Precorrin 2. 2 S-Adenosyl-L-methionine + Uroporphyrinogen III <=> 2 S-Adenosyl-L-homocysteine + Precorrin 2 (R03194, EC 2.1.1.107). Catalysed by uroporphyrin-III C-methyltransferase / precorrin-2 dehydrogenase / sirohydrochlorin ferrochelatase: cobA (R1Y80_05340).
7) Precorrin 2 => Sirohydrochlorin. Precorrin 2 + NAD+ <=> Sirohydrochlorin + NADH + H+ (R03947, EC 1.3.1.76). Catalysed by uroporphyrin-III C-methyltransferase / precorrin-2 dehydrogenase / sirohydrochlorin ferrochelatase: cobA.
8) Sirohydrochlorin => Siroheme. Siroheme + 2 H+ <=> Fe2+ + Sirohydrochlorin (R02864, EC 4.99.1.4). Catalysed by uroporphyrin-III C-methyltransferase / precorrin-2 dehydrogenase / sirohydrochlorin ferrochelatase: cobA.

Further reactions:
  Cobalt-sirohydrochlorin => Cobalt-factor III. Cobalt-sirohydrochlorin + S-Adenosyl-L-methionine <=> Cobalt-factor III + S-Adenosyl-L-homocysteine (R05808, EC 2.1.1.151). Catalysed by precorrin-2 C20-methyltransferase / precorrin-3B C17-methyltransferase: R1Y80_17605.
  Cobalt-precorrin 4 => Cobalt-precorrin 5A. Cobalt-precorrin 4 + S-Adenosyl-L-methionine <=> Cobalt-precorrin 5A + S-Adenosyl-L-homocysteine (R05810, EC 2.1.1.271). Catalysed by precorrin-4/cobalt-precorrin-4 C11-methyltransferase: cobM (R1Y80_19190).
  Cobalt-dihydro-precorrin 6 => Cobalt-precorrin 7. Cobalt-dihydro-precorrin 6 + S-Adenosyl-L-methionine <=> Cobalt-precorrin 7 + S-Adenosyl-L-homocysteine + CO2 (R07774, EC 2.1.1.196). Catalysed by precorrin-6B C5,15-methyltransferase / cobalt-precorrin-6B C5,C15-methyltransferase: cbiE (R1Y80_05350), cbiE (R1Y80_19185).
  Cobalt-precorrin 7 => Cobalt-precorrin 8. Cobalt-precorrin 7 + S-Adenosyl-L-methionine <=> Cobalt-precorrin 8 + S-Adenosyl-L-homocysteine (R07775, EC 2.1.1.289). Catalysed by precorrin-6B C5,15-methyltransferase / cobalt-precorrin-6B C5,C15-methyltransferase: cbiE.
  Precorrin 2 => Precorrin 3A. S-Adenosyl-L-methionine + Precorrin 2 <=> S-Adenosyl-L-homocysteine + Precorrin 3A + H+ (R03948, EC 2.1.1.130). Catalysed by precorrin-2 C20-methyltransferase / precorrin-3B C17-methyltransferase: R1Y80_17605.
  Precorrin 3B => Precorrin 4. S-Adenosyl-L-methionine + Precorrin 3B <=> S-Adenosyl-L-homocysteine + Precorrin 4 (R05180, EC 2.1.1.131). Catalysed by precorrin-2 C20-methyltransferase / precorrin-3B C17-methyltransferase: R1Y80_17605.
  Precorrin 4 => Precorrin 5. S-Adenosyl-L-methionine + Precorrin 4 <=> S-Adenosyl-L-homocysteine + Precorrin 5 (R05181, EC 2.1.1.133). Catalysed by precorrin-4/cobalt-precorrin-4 C11-methyltransferase: cobM.
  Precorrin 5 => Precorrin 6X. Precorrin 6X + Acetate + S-Adenosyl-L-homocysteine <=> Precorrin 5 + S-Adenosyl-L-methionine + H2O (R05219, EC 2.1.1.152). Catalysed by precorrin-6A synthase: cobF (R1Y80_31245).
  Precorrin 6Y => Precorrin 8X. 2 S-Adenosyl-L-methionine + Precorrin 6Y <=> 2 S-Adenosyl-L-homocysteine + Precorrin 8X + CO2 (R05149, EC 2.1.1.132). Catalysed by precorrin-6B C5,15-methyltransferase / cobalt-precorrin-6B C5,C15-methyltransferase: cbiE.
  L-Glutamate => L-Glutamyl-tRNA(Glu). tRNA(Glu) + L-Glutamate + ATP <=> L-Glutamyl-tRNA(Glu) + Diphosphate + AMP (R05578, EC 6.1.1.17). Catalysed by glutamyl-tRNA synthetase: gltX (R1Y80_27385).
  Uroporphyrinogen III => Coproporphyrinogen III. Uroporphyrinogen III <=> Coproporphyrinogen III + 4 CO2 (R03197, EC 4.1.1.37). Catalysed by uroporphyrinogen decarboxylase: hemE (R1Y80_29810).
  Cob(II)yrinate a,c diamide => Adenosyl cobyrinate a,c diamide. 2 ATP + 2 Cob(II)yrinate a,c diamide + [Reduced NADPH---hemoprotein reductase] <=> 2 Triphosphate + 2 Adenosyl cobyrinate a,c diamide + [Oxidized NADPH---hemoprotein reductase] (R12184, EC 2.5.1.17). Catalysed by cob(I)alamin adenosyltransferase: cobO (R1Y80_06970).
  Cob(I)yrinate a,c diamide => Adenosyl cobyrinate a,c diamide. Cob(I)yrinate a,c diamide + ATP <=> Adenosyl cobyrinate a,c diamide + Triphosphate (R05220, EC 2.5.1.17). Catalysed by cob(I)alamin adenosyltransferase: cobO.
  Uroporphyrinogen I => Coproporphyrinogen I. Uroporphyrinogen I <=> Coproporphyrinogen I + 4 CO2 (R04972, EC 4.1.1.37). Catalysed by uroporphyrinogen decarboxylase: hemE.
  Fe2+ => Fe3+. Oxygen + 4 Fe2+ + 4 H+ <=> 4 Fe3+ + 2 H2O (R00078, EC 1.16.3.1). Catalysed by bacterioferritin: bfr (R1Y80_08240).
  Cob(I)alamin => Cobamide coenzyme. ATP + Cob(I)alamin <=> Triphosphate + Cobamide coenzyme (R01492, EC 2.5.1.17). Catalysed by cob(I)alamin adenosyltransferase: cobO.
  Cobinamide => Adenosyl cobinamide. ATP + Cobinamide <=> Triphosphate + Adenosyl cobinamide (R07268, EC 2.5.1.17). Catalysed by cob(I)alamin adenosyltransferase: cobO.
